SRR9220458.asm1 (Gibbons-Lab/2021_microbiome_course_data): Carbohydrates and related molecules
Organism: an organism or community that the file does not name
14 reactions and 13 genes.
The model file names no subsystems; reactions are grouped by the subsystem or pathway that their identifiers have in BiGG, VMH, KEGG or MetaCyc, so a group may be only a fragment of its pathway.

reaction | equation | compartment | EC | gene rule | PMID
Aldehyde dehydrogenase  propanal  NAD | H2O + Nicotinamide adenine dinucleotide + Propanal → 2 H+ + Nicotinamide adenine dinucleotide - reduced + Propionate (n-C3:0) | cytosol | - | k141_64_42 | -
Aldehyde dehydrogenase  aminoacetaldehyde  NAD | Aminoacetaldehyde C2H5NO + H2O + Nicotinamide adenine dinucleotide → Glycine + 2 H+ + Nicotinamide adenine dinucleotide - reduced | cytosol | - | k141_64_42 | -
Aldehyde dehydrogenase  hexanal  NAD | H2O + Hexanal + Nicotinamide adenine dinucleotide → 2 H+ + Hexanoate (n-C6:0) + Nicotinamide adenine dinucleotide - reduced | cytosol | 1.2.1.3, 1.2.1.36, 1.2.1.48, 1.2.1.5 | k141_64_42 | -
Arabinose reductase | L-Arabinose + H+ + Nicotinamide adenine dinucleotide phosphate - reduced ⇌ L Arabinitol + Nicotinamide adenine dinucleotide phosphate | cytosol | 1.1.1.2, 1.1.1.21 | k141_567_66 | -
Beta glucosidase  cellobiose | Cellobiose + H2O → 2 D-Glucose | extracellular space | 3.2.1.21, 3.2.1.74 | k141_252_3 or k141_72_20 | -
Beta glucosidase  methyl alpha D glucoside | H2O + Alpha Methyl D glucoside → D-Glucose + Methanol | extracellular space | 3.2.1.21 | k141_72_20 | -
Beta glucosidase | H2O + Beta Methylglucoside → D-Glucose + Methanol | extracellular space | 3.2.1.21 | k141_72_20 | -
FORAMD | Formamide + H2O → Formate + Ammonium | cytosol | 3.5.1.49 | k141_169_3 or k141_634_7 | -
Inositol catabolic reactions  lumped | 2-Inosose + ATP → ADP + Dihydroxyacetone phosphate + 2 H+ + Malonate semialdehyde | cytosol | - | k141_304_3 | -
Alpha N arabinofuranosidase | Alpha L Arabinan + 3 H2O → 3 L-Arabinose | extracellular space | - | k141_437_1 or k141_437_12 | -
Maltodextrin glucosidase  dextrin | Dextrin + 2 H2O → 2 D-Glucose | cytosol | - | k141_213_12 | -
B phosphoglucomutase | Beta D glucose 6 phosphate ⇌ Beta D Glucose 1 phosphate | cytosol | 5.4.2.6 | k141_413_12 | -
Salicin 6 phosphate glucohydrolase | H2O + Salicin 6-phosphate → 2 Hydroxymethyl phenol + D-Glucose 6-phosphate | cytosol | 3.2.1.86 | k141_72_20 | -
Succinate dehydrogenase | Flavin adenine dinucleotide reduced [cytosol] + 2 H+ [extracellular space] + Menaquinone 7 [cytosol] → Flavin adenine dinucleotide oxidized [cytosol] + 2 H+ [cytosol] + Menaquinol 7 [cytosol] | several | - | k141_37_10 and k141_37_11 | -